Transport, Outer Membrane in Rhodococcus erythropolis CCM2595
Subsystem of EMBL GEMs Rhodococcus erythropolis CCM2595, a genome-scale metabolic model of Rhodococcus erythropolis CCM2595. It holds 8 reactions and 1 gene.
The model file names no subsystems; reactions are grouped by the subsystem or pathway that their identifiers have in BiGG, VMH, KEGG or MetaCyc, so a group may be only a fragment of its pathway.

1. Benzyl alcohol transport via diffusion (extraorganism to periplasm) (BZALCtex)
   Benzyl alcohol [periplasm] <=> Benzyl alcohol [extracellular space]

2. Benzoate transport via diffusion (extracellular to periplasm) (BZtex)
   Benzoate [extracellular space] <=> Benzoate [periplasm]

3. CHOLS LPAREN ex RPAREN (CHOLS_ex)
   Choline sulfate [extracellular space] <=> Choline sulfate [periplasm]

4. Fe-enterobactin transport via ton system (extracellular) (FEENTERtonex)
   Fe-enterobactin [extracellular space] + H+ [periplasm] => H+ [cytosol] + Fe-enterobactin [periplasm]

5. 4-hydroxyphenylacetate transport via diffusion (extracellular to periplasm) (HPAtex)
   4-Hydroxyphenylacetate [extracellular space] <=> 4-Hydroxyphenylacetate [periplasm]
   Genes: WP_020969150.1

6. Protoheme transport irreversible out via diffusion (periplasm to extracellular) (PHEMEtiex)
   Protoheme [periplasm] => Protoheme [extracellular space]

7. P Xylt1 (P_Xylt1)
   P-methyltoluene [extracellular space] <=> P-methyltoluene [periplasm]

8. Salmochelin S4 Fe III transport via ton system extracellular (SALCHS4FEtonex)
   H+ [periplasm] + Salmochelin-S4-Fe-III [extracellular space] => H+ [cytosol] + Salmochelin-S4-Fe-III [periplasm]